One subsystem of Clostridium saccharobutylicum (jmcamza/biotech-strains-gems), a genome-scale metabolic model of Clostridium saccharobutylicum: 5 reactions and 7 genes.
The model file names no subsystems; reactions are grouped by the subsystem or pathway that their identifiers have in BiGG, VMH, KEGG or MetaCyc, so a group may be only a fragment of its pathway.

1. Quinon:iron(III) oxidoreductase
   2 Fe3+ [extracellular space] + Ubiquinol [cytosol] => 2 Fe2+ [extracellular space] + 2 H+ [extracellular space] + Ubiquinone [cytosol]

2. NAD:FAD oxidoreductase
   FADH2 + 2 NAD+ + Ferredoxin (reduced form 4:2) <=> FAD + 2 NADH + Ferredoxin (oxidized form 4:2)  (cytosol)
   Genes: WP_022743687.1 and WP_022743698.1

3. NADH dehydrogenase
   3 H+ [cytosol] + NADH [cytosol] + Ubiquinone [cytosol] => NAD+ [cytosol] + 2 H+ [extracellular space] + Ubiquinol [cytosol]
   Genes: WP_022743406.1

4. Rubredoxin oxidoreductase
   NADH + 2 Rubredoxin oxidized => H+ + NAD+ + 2 Rubredoxin reduced  (cytosol)
   Genes: (WP_022744541.1 and WP_022744780.1) or (WP_022744751.1 and WP_022744780.1)

5. Rubredoxin oxygen reductase
   4 H+ + O2 + 4 Rubredoxin reduced => 2 H2O + 4 Rubredoxin oxidized  (cytosol)
   Genes: (WP_022743890.1 and WP_022744541.1) or (WP_022743890.1 and WP_022744751.1)

Genes: WP_022743687.1, WP_022743698.1, WP_022743406.1, WP_022744541.1, WP_022744780.1, WP_022744751.1, WP_022743890.1

Subsystem: Energy Metabolism